Cardiolipin Biosynthesis CL(10:0/a-15:0/i-15:0/i-22:0) (PW181488)

Organism: Homo sapiens
Category: Metabolic

Reactions among these elements
1. Dihydroxyacetone phosphate + NADH => Glycerol 3-phosphate + NAD; enzyme: Glycerol-3-phosphate dehydrogenase [NAD(+)], cytoplasmic (GPD1)
2. Decanoyl-CoA + Glycerol 3-phosphate => Coenzyme A + LysoPA(10:0/0:0); enzyme: Glycerol-3-phosphate acyltransferase (GPAM), glycerol-3-phosphate acyltransferase
3. LysoPA(10:0/0:0) + Anteisopentadecanoyl-CoA => Coenzyme A + PA(10:0/a-15:0); enzyme: 1-Acyl-sn-glycerol-3-phosphate acyltransferase epsilon

Proteins
Glycerol-3-phosphate dehydrogenase [NAD(+)], cytoplasmic (GPD1, P21695); 1-Acyl-sn-glycerol-3-phosphate acyltransferase epsilon (AGPAT5, Q9NUQ2); Phosphatidate cytidylyltransferase 2 (CDS2, O95674); CDP-diacylglycerol--glycerol-3-phosphate 3-phosphatidyltransferase, mitochondrial (PGS1, Q32NB8); Phosphatidylglycerophosphatase and protein-tyrosine phosphatase 1 (PTPMT1, Q8WUK0); Cardiolipin synthase (CRLS1, Q9UJA2); Glycerol-3-phosphate acyltransferase

Genes in the diagram
GPAM

Metabolites
Anteisopentadecanoyl-CoA; CDP-DG(i-15:0/i-22:0); Coenzyme A; Cytidine monophosphate; Cytidine triphosphate; Decanoyl-CoA; Dihydroxyacetone phosphate; Glycerol 3-phosphate; Hydrogen Ion; LysoPA(10:0/0:0); NAD; NADH; PA(10:0/a-15:0); PG(16:0/16:0); Phosphate; Pyrophosphate; Water

Summary
Cardiolipin (CL) is an important component of the inner mitochondrial membrane where it constitutes about 20% of the total lipid composition. It is essential for the optimal function of numerous enzymes that are involved in mitochondrial energy metabolism (Wikipedia). Cardiolipin biosynthesis occurs mainly in the mitochondria, but there also exists an alternative synthesis route for CDP-diacylglycerol that takes place in the endoplasmic reticulum. This second route may supplement this pathway. All membrane-localized enzymes are coloured dark green in the image. First, dihydroxyacetone phosphate (or glycerone phosphate) from glycolysis is used by the cytosolic enzyme glycerol-3-phosphate dehydrogenase [NAD(+)] to synthesize sn-glycerol 3-phosphate. Second, the mitochondrial outer membrane enzyme glycerol-3-phosphate acyltransferase esterifies an acyl-group to the sn-1 position of sn-glycerol 3-phosphate to form 1-acyl-sn-glycerol 3-phosphate (lysophosphatidic acid or LPA). Third, the enzyme 1-acyl-sn-glycerol-3-phosphate acyltransferase converts LPA into phosphatidic acid (PA or 1,2-diacyl-sn-glycerol 3-phosphate) by esterifying an acyl-group to the sn-2 position of the glycerol backbone. PA is then transferred to the inner mitochondrial membrane to continue cardiolipin synthesis. Fourth, magnesium-dependent phosphatidate cytidylyltransferase catalyzes the conversion of PA into CDP-diacylglycerol. Fifth, CDP-diacylglycerol--glycerol-3-phosphate 3-phosphatidyltransferase synthesizes phosphatidylglycerophosphate (PGP). Sixth, phosphatidylglycerophosphatase and protein-tyrosine phosphatase dephosphorylates PGP to form phosphatidylglycerol (PG). Last, cardiolipin synthase catalyzes the synthesis of cardiolipin by transferring a phosphatidyl group from a second CDP-diacylglycerol to PG. It requires a divalent metal cation cofactor.

References
PMID 16678169, PMID 21173190, PMID 22409430, PMID 18238778, PMID 16460752